Lactobacillus brevis strain SRCM101174 (Tjmoutinho/Lactobacillus): Anthocyanin biosynthesis
Organism: Levilactobacillus brevis
6 reactions and 1 gene.
The model file names no subsystems; reactions are grouped by the subsystem or pathway that their identifiers have in BiGG, VMH, KEGG or MetaCyc, so a group may be only a fragment of its pathway.

- 4-Coumaroyl-CoA + Pelargonin <=> CoA + Pelargonidin 3-O-beta-D-glucoside 5-O-(6-coumaroyl-beta-D-glucoside) in the cytosol. hydroxycinnamoyl-CoA:anthocyanidin 3,5-diglucoside 5-O-glucoside-6'''-O-hydroxycinnamoyltransferase (EC 2.3.1.153), encoded by 1580__SBML_DOT~SBML_DOT__peg_._483.
- Caffeoyl-CoA + Cyanin <=> CoA + Cyanidin 3-glucoside 5-caffeoylglucoside in the cytosol. hydroxycinnamoyl-CoA:anthocyanidin 3,5-diglucoside 5-O-glucoside-6'''-O-hydroxycinnamoyltransferase (EC 2.3.1.153), encoded by 1580__SBML_DOT~SBML_DOT__peg_._483.
- Caffeoyl-CoA + Delphin <=> CoA + Delphinidin 3-glucoside 5-caffoyl-glucoside in the cytosol. hydroxycinnamoyl-CoA:anthocyanidin 3,5-diglucoside 5-O-glucoside-6'''-O-hydroxycinnamoyltransferase (EC 2.3.1.153), encoded by 1580__SBML_DOT~SBML_DOT__peg_._483.
- 4-Coumaroyl-CoA + Delphin <=> CoA + Delphinidin 3-O-beta-D-glucoside 5-O-(6-coumaroyl-beta-D-glucoside) in the cytosol. hydroxycinnamoyl-CoA:anthocyanidin 3,5-diglucoside 5-O-glucoside-6'''-O-hydroxycinnamoyltransferase (EC 2.3.1.153), encoded by 1580__SBML_DOT~SBML_DOT__peg_._483.
- Caffeoyl-CoA + Pelargonin <=> CoA + Pelargonidin 3-glucoside 5-caffeoylglucoside in the cytosol. hydroxycinnamoyl-CoA:anthocyanidin 3,5-diglucoside 5-O-glucoside-6'''-O-hydroxycinnamoyltransferase (EC 2.3.1.153), encoded by 1580__SBML_DOT~SBML_DOT__peg_._483.
- 4-Coumaroyl-CoA + Cyanin <=> CoA + Cyanidin 3-O-beta-D-glucoside 5-O-(6-coumaroyl-beta-D-glucoside) in the cytosol. hydroxycinnamoyl-CoA:anthocyanidin 3,5-diglucoside 5-O-glucoside-6'''-O-hydroxycinnamoyltransferase (EC 2.3.1.153), encoded by 1580__SBML_DOT~SBML_DOT__peg_._483.